One subsystem of SRR9205716.asm1 (Gibbons-Lab/2021_microbiome_course_data), a genome-scale metabolic model of an organism or community that the file does not name: 4 reactions and 2 genes.
The model file names no subsystems; reactions are grouped by the subsystem or pathway that their identifiers have in BiGG, VMH, KEGG or MetaCyc, so a group may be only a fragment of its pathway.

1. GDP mannose 6 dehydrogenase
   GDP-D-mannose + H2O + 2 Nicotinamide adenine dinucleotide -> GDP D mannuronate + 3 H+ + 2 Nicotinamide adenine dinucleotide - reduced  (cytosol)
   Genes: k141_126_120

2. Prealginate biosynthesis from KT2440
   5 GDP D mannuronate [cytosol] + H2O [cytosol] -> 5 GDP [cytosol] + 5 H+ [periplasm] + Prealginate KT2440 beta 1 4 linked copolymers of beta D mannuronic acid 5 units [periplasm]

3. O Acetylation of Alginate  5 units   acetyl coa dependent
   5 Acetyl-CoA [cytosol] + Prealginate KT2440 beta 1 4 linked copolymers of beta D mannuronic acid 5 units [periplasm] -> Alginate 5 units of D mannuronate completelly acetylated [periplasm] + 5 Coenzyme A [cytosol]
   Genes: k141_67_4

4. Alginate secretion  AlgE dependent
   Alginate 5 units of D mannuronate completelly acetylated [periplasm] -> Alginate 5 units of D mannuronate completelly acetylated [extracellular space]

Genes: k141_67_4, k141_126_120

Subsystem: Alginate biosynthesis